One subsystem of Path2Models BMID000000141870, a genome-scale metabolic model of Bacillus cellulosilyticus (strain ATCC 21833 / DSM 2522 / FERM P-1141 / JCM 9156 / N-4): 1 reaction and 3 genes.
The model assigns no subsystems; reactions are grouped by the KEGG pathway of their KEGG reaction, so a group may be only a fragment of its pathway. Arrows are two-way because the pipeline did not curate directions.

1. Chloroacetic acid halidohydrolase, EC 3.8.1.10, 3.8.1.2, 3.8.1.3, 3.8.1.9
   H(+) + glycolate + Cl(-) <-> chloroacetate + H2O  (intracellular)
   Genes: MetaCyc_GHTT_677_MONOMER or MetaCyc_GHTT_3089_MONOMER or MetaCyc_GHTT_3719_MONOMER
   KEGG R05287

Subsystem: Chlorocyclohexane and chlorobenzene degradation